Pathway: Cationic antimicrobial peptide (CAMP) resistance - Massilia sp. NR 4-1
KEGG pathway mnr01503
Organism: Massilia sp. NR 4-1 (Prokaryotes > Bacteria > Betaproteobacteria > Massilia)
Derived from the reference map by orthology, which does not show that the pathway is active here.
Class: Human Diseases > Drug resistance: antimicrobial

Interactions and regulation (reference wiring, genes placed by orthology)
  ACZ75_04885 [prtC]/ACZ75_23910 [prtC] inhibits LL-37.
  ACZ75_25405 [acrA] group (ACZ75_25405 [acrA], ACZ75_26470 [acrA], ACZ75_20710 [acrA], ACZ75_21620 [acrA], ACZ75_23430 [acrA], ACZ75_11125 [acrA]) binds ACZ75_25400 [acrB]/ACZ75_26475 [acrB].
  The complex of ACZ75_25405 [acrA] group + ACZ75_25400 [acrB]/ACZ75_26475 [acrB] binds ACZ75_21710 [tolC]/ACZ75_04860 [tolC].
  ACZ75_03590 [lpxA] activates KDO2-lipid A.

Genes
  ACZ75_15255: hypothetical protein [K03760; EC 2.7.8.43]
  ACZ75_04885: protease [K01406; EC 3.4.24.40]
  ACZ75_23910: hypothetical protein [K01406; EC 3.4.24.40]
  ACZ75_23335: N-acetylmuramoyl-L-alanine amidase [K01448; EC 3.5.1.28]
  ACZ75_25560: peptidase [K04771; EC 3.4.21.107]
  ACZ75_01710: serine peptidase [K04771; EC 3.4.21.107]
  ACZ75_00750: trypsin [K04771; EC 3.4.21.107]
  ACZ75_11965: disulfide bond formation protein DsbA [K03673; EC 1.8.4.15]
  ACZ75_14960: disulfide bond formation protein DsbA [K03673; EC 1.8.4.15]
  ACZ75_08840: peptidylprolyl isomerase [K03767; EC 5.2.1.8]
  ACZ75_25405: multidrug transporter [K03585]
  ACZ75_26470: hemolysin D [K03585]
  ACZ75_20710: hypothetical protein [K03585]
  ACZ75_21620: secretion protein HlyD [K03585]
  ACZ75_23430: MFP transporter [K03585]
  ACZ75_11125: secretion protein HlyD [K03585]
  ACZ75_25400: acriflavine resistance protein B [K18138]
  ACZ75_26475: multidrug transporter [K18138]
  ACZ75_21710: channel protein TolC [K12340]
  ACZ75_04860: hypothetical protein [K12340]
  ACZ75_03590: UDP-N-acetylglucosamine acyltransferase [K00677; EC 2.3.1.129]
